One subsystem of E_rectale_ATCC33656 (cumbof/muODE), a genome-scale metabolic model of an organism or community that the file does not name: 21 reactions and 7 genes.

1. acetyl-CoA:phosphate acetyltransferase, EC 2.3.1.8
   Phosphate + Acetyl-CoA <=> CoA + Acetylphosphate  (cytosol)
   Genes: NC_012781_1_1255

2. ATP:acetate phosphotransferase, EC 2.7.2.1
   ATP + Acetate <=> ADP + Acetylphosphate  (cytosol)
   Genes: NC_012781_1_1303

3. Ethanol:NAD+ oxidoreductase, EC 1.1.1.1
   NAD + Ethanol <=> H+ + NADH + Acetaldehyde  (cytosol)
   Genes: NC_012781_1_1973 or NC_012781_1_86 or NC_012781_1_946

4. Glycerol:NAD+ oxidoreductase, EC 1.1.1.21
   NAD + Glycerol <=> H+ + NADH + D-Glyceraldehyde  (cytosol)
   Genes: NC_012781_1_1973 or NC_012781_1_2208 or NC_012781_1_3064 or NC_012781_1_86 or NC_012781_1_946

5. ATP:propanoate phosphotransferase, EC 2.7.2.15, 2.7.2.1
   ATP + Propionate <=> ADP + Propionyl phosphate  (cytosol)
   Genes: NC_012781_1_1303

6. Retinol:NAD+ oxidoreductase, EC 1.1.1.1
   NAD + Retinol <=> H+ + NADH + Retinal  (cytosol)
   Genes: NC_012781_1_1973 or NC_012781_1_86 or NC_012781_1_946

7. (R)-Mevalonate:NAD+ oxidoreductase, EC 1.1.1.1
   NADH + Mevaldate => NAD + Mevalonic acid  (cytosol)
   Genes: NC_012781_1_1973 or NC_012781_1_86 or NC_012781_1_946

8. Propane-1,3-diol:NAD+ 1-oxidoreductase, EC 1.1.1.1
   H+ + NADH + Propanal <=> NAD + Optal  (cytosol)
   Genes: NC_012781_1_1973 or NC_012781_1_86 or NC_012781_1_946

9. Phenylethylalcohol:NAD+ oxidoreductase, EC 1.1.1.1
   NAD + 2-phenylethanol <=> H+ + NADH + alpha-Tolualdehyde  (cytosol)
   Genes: NC_012781_1_1973 or NC_012781_1_86 or NC_012781_1_946

10. 4-Hydroxyphenylethanol:NAD+ oxidoreductase, EC 1.1.1.1
   NAD + Tyrosol <=> H+ + NADH + 4-Hydroxyphenylacetaldehyde  (cytosol)
   Genes: NC_012781_1_1973 or NC_012781_1_86 or NC_012781_1_946

11. rxn03282, EC 1.1.1.1
   NAD + 5beta-Cholestane-3alpha,7alpha,26-triol <=> H+ + NADH + 3alpha,7alpha-Dihydroxy-5beta-cholestan-26-al  (cytosol)
   Genes: NC_012781_1_1973 or NC_012781_1_86 or NC_012781_1_946

12. 3,4-Dihydroxyphenylethyleneglycol:NAD+ oxidoreductase, EC 1.1.1.1
   NAD + 3,4-Dihydroxyphenylethyleneglycol <=> H+ + NADH + 3,4-Dihydroxymandelaldehyde  (cytosol)
   Genes: NC_012781_1_1973 or NC_012781_1_86 or NC_012781_1_946

13. 3-Methylbutanol:NAD(P) oxidoreductase, EC 1.1.1.1
   NAD + Isoamyl alcohol <=> H+ + NADH + 3-Methylbutanal  (cytosol)
   Genes: NC_012781_1_1973 or NC_012781_1_86 or NC_012781_1_946

14. 1-hydroxymethylnaphthalene:NAD+ oxidoreductase, EC 1.1.1.1
   NAD + 1-Naphthalenemethanol <=> H+ + NADH + 1-Naphthaldehyde  (cytosol)
   Genes: NC_012781_1_1973 or NC_012781_1_86 or NC_012781_1_946

15. (2-naphthyl)methanol:NAD+ oxidoreductase, EC 1.1.1.1
   NAD + (2-Naphthyl)methanol <=> H+ + NADH + 2-Naphthaldehyde  (cytosol)
   Genes: NC_012781_1_1973 or NC_012781_1_86 or NC_012781_1_946

16. Trichloroethanol:NAD+ oxidoreductase, EC 1.1.1.1
   H+ + NADH + Chloral hydrate => H2O + NAD + Trichloroethanol  (cytosol)
   Genes: NC_012781_1_1973 or NC_012781_1_86 or NC_012781_1_946

17. alcophosphamide:NAD+ oxidoreductase, EC 1.1.1.1
   H+ + NADH + Aldophosphamide <=> NAD + Alcophosphamide  (cytosol)
   Genes: NC_012781_1_1973 or NC_012781_1_86 or NC_012781_1_946

18. 2-phenyl-1,3-propanediol monocarbamate:NAD+ oxidoreductase, EC 1.1.1.1
   NAD + 2-Phenyl-1,3-propanediol monocarbamate <=> H+ + NADH + 3-Carbamoyl-2-phenylpropionaldehyde  (cytosol)
   Genes: NC_012781_1_1973 or NC_012781_1_86 or NC_012781_1_946

19. 4-hydroxy-5-phenyltetrahydro-1,3-oxazin-2-one:NAD+ oxidoreductase, EC 1.1.1.1
   NAD + 4-Hydroxy-5-phenyltetrahydro-1,3-oxazin-2-one <=> H+ + NADH + 5-Phenyl-1,3-oxazinane-2,4-dione  (cytosol)
   Genes: NC_012781_1_1973 or NC_012781_1_86 or NC_012781_1_946

20. trans-3-Chloro-2-propene-1-ol:NAD+ oxidoreductase, EC 1.1.1.1
   NAD + trans-3-Chloro-2-propene-1-ol <=> H+ + NADH + 3-Chloroallyl aldehyde  (cytosol)
   Genes: NC_012781_1_1973 or NC_012781_1_86 or NC_012781_1_946

21. cis-3-Chloro-2-propene-1-ol:NAD+ oxidoreductase, EC 1.1.1.1
   NAD + cis-3-Chloro-2-propene-1-ol <=> H+ + NADH + cis-3-Chloroallyl aldehyde  (cytosol)
   Genes: NC_012781_1_1973 or NC_012781_1_86 or NC_012781_1_946

Subsystem: acetylene degradation